Pathway: Metabolic pathways - Thermodesulfatator indicus (part 2 of 5)
KEGG pathway tid01100
Organism: Thermodesulfatator indicus (Prokaryotes > Bacteria > Thermodesulfobacteriota > Thermodesulfatator)
Projected from a reference pathway through KEGG orthologs, so not all of it need apply to this organism.

[Proline biosynthesis, glutamate => proline (module M00015, complete in this genome)]
Step 3: L-Glutamate 5-semialdehyde <=> (S)-1-Pyrroline-5-carboxylate. L-Glutamate 5-semialdehyde <=> (S)-1-Pyrroline-5-carboxylate + H2O (R03314). Non-enzymatic.
Step 4: (S)-1-Pyrroline-5-carboxylate <=> L-Proline. L-Proline + NADP+ <=> (S)-1-Pyrroline-5-carboxylate + NADPH + H+ (R01251, EC 1.5.1.2). Catalysed by pyrroline-5-carboxylate reductase: Thein_1299.

[UDP-Glc biosynthesis, Glc => UDP-Glc (module M00549, complete in this genome)]
Step 1: alpha-D-Glucose <=> alpha-D-Glucose 6-phosphate. ATP + alpha-D-Glucose <=> ADP + alpha-D-Glucose 6-phosphate (R01786, EC 2.7.1.2). Catalysed by glucokinase: Thein_0091.
Step 2: alpha-D-Glucose 6-phosphate <=> D-Glucose 1-phosphate. D-Glucose 1-phosphate <=> alpha-D-Glucose 6-phosphate (R00959, EC 5.4.2.2). Catalysed by phosphomannomutase / phosphoglucomutase: Thein_2165.
Step 3: D-Glucose 1-phosphate <=> UDP-glucose. Reaction R00289 (Thein_2140), as in step 1 of module M00854.

[Phosphatidylethanolamine (PE) biosynthesis, PA => PS => PE (module M00093, complete in this genome)]
Step 1: Phosphatidate <=> CDP-diacylglycerol. CTP + Phosphatidate <=> Diphosphate + CDP-diacylglycerol (R01799, EC 2.7.7.41). Catalysed by phosphatidate cytidylyltransferase: Thein_2090.
Step 2: CDP-diacylglycerol <=> Phosphatidylserine. CDP-diacylglycerol + L-Serine <=> CMP + Phosphatidylserine (R01800, EC 2.7.8.8). Catalysed by CDP-diacylglycerol---serine O-phosphatidyltransferase: Thein_0537.
Step 3: Phosphatidylserine <=> Phosphatidylethanolamine. Phosphatidylserine <=> Phosphatidylethanolamine + CO2 (R02055, EC 4.1.1.65). Catalysed by phosphatidylserine decarboxylase: Thein_0536.

[Arginine biosynthesis, ornithine => arginine (module M00844, complete in this genome)]
Step 1: Carbamoyl phosphate + L-Ornithine <=> L-Citrulline. Carbamoyl phosphate + L-Ornithine <=> Orthophosphate + L-Citrulline (R01398, EC 2.1.3.3). Catalysed by ornithine carbamoyltransferase: Thein_1105.
Step 2: L-Citrulline + L-Aspartate <=> N-(L-Arginino)succinate. ATP + L-Citrulline + L-Aspartate <=> AMP + Diphosphate + N-(L-Arginino)succinate (R01954, EC 6.3.4.5). Catalysed by argininosuccinate synthase: Thein_0557.
Step 3: N-(L-Arginino)succinate <=> L-Arginine + Fumarate. N-(L-Arginino)succinate <=> Fumarate + L-Arginine (R01086, EC 4.3.2.1). Catalysed by argininosuccinate lyase: Thein_1300.

[Heme biosynthesis, archaea, siroheme => heme (module M00847, complete in this genome)]
Step 1: Siroheme <=> 12,18-Didecarboxysiroheme. Siroheme <=> 12,18-Didecarboxysiroheme + 2 CO2 (R12000, EC 4.1.1.111). Catalysed by siroheme decarboxylase: Thein_0059, Thein_0172, Thein_0848.
Step 2: 12,18-Didecarboxysiroheme <=> Fe-coproporphyrin III (R12001). Catalysed by Fe-coproporphyrin III synthase: Thein_0362.
Step 3: Fe-coproporphyrin III <=> Heme. Fe-coproporphyrin III + 2 S-Adenosyl-L-methionine <=> Heme + 2 CO2 + 2 5'-Deoxyadenosine + 2 L-Methionine (R12002, EC 1.3.98.6). Catalysed by AdoMet-dependent heme synthase: Thein_0772.

[GDP-Man biosynthesis, Fru-6P => GDP-Man (module M01000, complete in this genome)]
Step 1: D-Fructose 6-phosphate <=> D-Mannose 6-phosphate. D-Mannose 6-phosphate <=> D-Fructose 6-phosphate (R00772, EC 5.3.1.8). Catalysed by mannose-1-phosphate guanylyltransferase / mannose-6-phosphate isomerase: Thein_0887.
Step 2: D-Mannose 6-phosphate <=> D-Mannose 1-phosphate (R01818, EC 5.4.2.8). Catalysed by phosphomannomutase / phosphoglucomutase: Thein_2165.
Step 3: D-Mannose 1-phosphate <=> GDP-mannose. GTP + D-Mannose 1-phosphate <=> Diphosphate + GDP-mannose (R00885, EC 2.7.7.13). Catalysed by mannose-1-phosphate guanylyltransferase: Thein_0479; mannose-1-phosphate guanylyltransferase / mannose-6-phosphate isomerase: Thein_0887.

[CAM (Crassulacean acid metabolism), dark (module M00168, complete in this genome)]
Step 1: Phosphoenolpyruvate + CO2 <=> Oxaloacetate. Orthophosphate + Oxaloacetate <=> H2O + Phosphoenolpyruvate + CO2 (R00345, EC 4.1.1.31). Catalysed by phosphoenolpyruvate carboxylase: Thein_1767.
Step 2: Oxaloacetate <=> (S)-Malate. (S)-Malate + NAD+ <=> Oxaloacetate + NADH + H+ (R00342, EC 1.1.1.37). Catalysed by malate dehydrogenase: Thein_1427.

[UDP-GlcA/GalA biosynthesis, UDP-Glc => UDP-GlcA => UDP-GalA (module M00999, complete in this genome)]
Step 1: UDP-glucose <=> UDP-glucuronate. UDP-glucose + H2O + 2 NAD+ <=> UDP-glucuronate + 2 NADH + 2 H+ (R00286, EC 1.1.1.22). Catalysed by UDPglucose 6-dehydrogenase: Thein_1210.
Step 2: UDP-glucuronate <=> UDP-D-galacturonate (R01385, EC 5.1.3.6). Catalysed by UDP-glucuronate 4-epimerase: Thein_1217.

[Cobalamin biosynthesis, anaerobic, uroporphyrinogen III => sirohydrochlorin => cobyrinate a,c-diamide (module M00924, partly present)]
Step 1: Uroporphyrinogen III <=> Precorrin 2. 2 S-Adenosyl-L-methionine + Uroporphyrinogen III <=> 2 S-Adenosyl-L-homocysteine + Precorrin 2 (R03194, EC 2.1.1.107). Catalysed by uroporphyrinogen III methyltransferase / synthase: Thein_0873.
Step 2: Precorrin 2 <=> Sirohydrochlorin. Precorrin 2 + NAD+ <=> Sirohydrochlorin + NADH + H+ (R03947, EC 1.3.1.76). Catalysed by precorrin-2 dehydrogenase: Thein_0177.
Step 3: Sirohydrochlorin <=> Cobalt-sirohydrochlorin. Sirohydrochlorin + Cobalt ion <=> Cobalt-sirohydrochlorin + 2 H+ (R05807, EC 4.99.1.3). Catalysed by sirohydrochlorin cobaltochelatase: Thein_1903.
Step 4: Cobalt-sirohydrochlorin <=> Cobalt-factor III. Cobalt-sirohydrochlorin + S-Adenosyl-L-methionine <=> Cobalt-factor III + S-Adenosyl-L-homocysteine (R05808, EC 2.1.1.151). Catalysed by precorrin-2/cobalt-factor-2 C20-methyltransferase: Thein_1904.
Step 5: Cobalt-factor III <=> Cobalt-precorrin 4. S-Adenosyl-L-methionine + Cobalt-factor III + Reduced acceptor <=> S-Adenosyl-L-homocysteine + Cobalt-precorrin 4 + Acceptor (R11580, EC 2.1.1.272). Catalysed by cobalt-precorrin 5A hydrolase / cobalt-factor III methyltransferase / precorrin-3B C17-methyltransferase: Thein_1897.
Step 6: Cobalt-precorrin 4 <=> Cobalt-precorrin 5A. Cobalt-precorrin 4 + S-Adenosyl-L-methionine <=> Cobalt-precorrin 5A + S-Adenosyl-L-homocysteine (R05810, EC 2.1.1.271). Catalysed by precorrin-4/cobalt-precorrin-4 C11-methyltransferase: Thein_1898.
Step 7: Cobalt-precorrin 5A <=> Cobalt-precorrin 5B. Cobalt-precorrin 5A + H2O <=> Cobalt-precorrin 5B + Acetaldehyde (R07772, EC 3.7.1.12). Catalysed by cobalt-precorrin 5A hydrolase / cobalt-factor III methyltransferase / precorrin-3B C17-methyltransferase: Thein_1897.
Step 8: Cobalt-precorrin 5B <=> Cobalt-precorrin 6. Cobalt-precorrin 5B + S-Adenosyl-L-methionine <=> Cobalt-precorrin 6 + S-Adenosyl-L-homocysteine (R07773, EC 2.1.1.195). Catalysed by cobalt-precorrin-5B (C1)-methyltransferase: Thein_1905.
Step 9: Cobalt-precorrin 6 <=> Cobalt-dihydro-precorrin 6. Reaction R05812. No gene is listed for this step.
Step 10: Cobalt-dihydro-precorrin 6 <=> Cobalt-precorrin 7. Cobalt-dihydro-precorrin 6 + S-Adenosyl-L-methionine <=> Cobalt-precorrin 7 + S-Adenosyl-L-homocysteine + CO2 (R07774, EC 2.1.1.196). Catalysed by precorrin-6B C5,15-methyltransferase / cobalt-precorrin-6B C5,C15-methyltransferase: Thein_1899.
Step 11: Cobalt-precorrin 7 <=> Cobalt-precorrin 8. Cobalt-precorrin 7 + S-Adenosyl-L-methionine <=> Cobalt-precorrin 8 + S-Adenosyl-L-homocysteine (R07775, EC 2.1.1.289). Catalysed by precorrin-6B C5,15-methyltransferase / cobalt-precorrin-6B C5,C15-methyltransferase: Thein_1899.
Step 12: Cobalt-precorrin 8 <=> Cobyrinate (R05814, EC 5.4.99.60). Catalysed by precorrin-8X/cobalt-precorrin-8 methylmutase: Thein_1906.
Step 13: Cobyrinate <=> Cob(II)yrinate a,c diamide. Cobyrinate + 2 L-Glutamine + 2 ATP + 2 H2O <=> Cob(II)yrinate a,c diamide + 2 L-Glutamate + 2 ADP + 2 Orthophosphate (R05815, EC 6.3.5.11). Catalysed by cobyrinic acid a,c-diamide synthase: Thein_1554, Thein_1896.

[Reductive pentose phosphate cycle (Calvin cycle) (module M00165, partly present)]
Step 1: CO2 + D-Ribulose 1,5-bisphosphate <=> 3-Phospho-D-glycerate. Reaction R00024. No gene is listed for this step.
Step 2: 3-Phospho-D-glycerate <=> 3-Phospho-D-glyceroyl phosphate. ATP + 3-Phospho-D-glycerate <=> ADP + 3-Phospho-D-glyceroyl phosphate (R01512, EC 2.7.2.3). Catalysed by phosphoglycerate kinase: Thein_1411.
Step 3: 3-Phospho-D-glyceroyl phosphate <=> D-Glyceraldehyde 3-phosphate. D-Glyceraldehyde 3-phosphate + Orthophosphate + NAD+ <=> 3-Phospho-D-glyceroyl phosphate + NADH + H+ (R01061, EC 1.2.1.12). Catalysed by glyceraldehyde 3-phosphate dehydrogenase (phosphorylating): Thein_1408, Thein_1410.
Step 4: D-Glyceraldehyde 3-phosphate <=> Glycerone phosphate (R01015, EC 5.3.1.1). Catalysed by triosephosphate isomerase (TIM): Thein_1412.
Step 5: D-Glyceraldehyde 3-phosphate + Glycerone phosphate <=> D-Fructose 1,6-bisphosphate. D-Fructose 1,6-bisphosphate <=> Glycerone phosphate + D-Glyceraldehyde 3-phosphate (R01068, EC 4.1.2.13). Catalysed by fructose 1,6-bisphosphate aldolase/phosphatase: Thein_1892; fructose-bisphosphate aldolase, class II: Thein_1559.
Step 6: D-Fructose 1,6-bisphosphate <=> D-Fructose 6-phosphate. D-Fructose 1,6-bisphosphate + H2O <=> D-Fructose 6-phosphate + Orthophosphate (R00762, EC 3.1.3.11). Catalysed by fructose 1,6-bisphosphate aldolase/phosphatase: Thein_1892.
Step 7: D-Fructose 6-phosphate + D-Glyceraldehyde 3-phosphate <=> D-Erythrose 4-phosphate + D-Xylulose 5-phosphate. Reaction R01067 (Thein_0482), as in step 1 of module M00007.
Step 8: D-Erythrose 4-phosphate + Glycerone phosphate <=> Sedoheptulose 1,7-bisphosphate. Sedoheptulose 1,7-bisphosphate <=> Glycerone phosphate + D-Erythrose 4-phosphate (R01829, EC 4.1.2.13). Catalysed by fructose-bisphosphate aldolase, class II: Thein_1559.
Step 9: From the product of step 7: D-Erythrose 4-phosphate + D-Fructose 6-phosphate <=> Sedoheptulose 7-phosphate + D-Glyceraldehyde 3-phosphate. Reaction R08575 (Thein_0556), as in step 2 of module M00007.
Step 10: From the product of step 8: Sedoheptulose 1,7-bisphosphate <=> Sedoheptulose 7-phosphate. Reaction R01845. No gene is listed for this step.
Step 11: Sedoheptulose 7-phosphate + D-Glyceraldehyde 3-phosphate <=> D-Ribose 5-phosphate + D-Xylulose 5-phosphate. Reaction R01641 (Thein_0482), as in step 3 of module M00007.
Step 12: D-Ribose 5-phosphate <=> D-Ribulose 5-phosphate. Reaction R01056 (Thein_0380), as in step 5 of module M00007.
Step 13: From the product of step 11: D-Xylulose 5-phosphate <=> D-Ribulose 5-phosphate. Reaction R01529 (Thein_0314), as in step 4 of module M00007.
Step 14: D-Ribulose 5-phosphate <=> D-Ribulose 1,5-bisphosphate. Reaction R01523. No gene is listed for this step.

[De novo purine biosynthesis, PRPP + glutamine => IMP (module M00048, partly present)]
Step 1: 5-Phospho-alpha-D-ribose 1-diphosphate + L-Glutamine <=> 5-Phosphoribosylamine. 5-Phosphoribosylamine + Diphosphate + L-Glutamate <=> L-Glutamine + 5-Phospho-alpha-D-ribose 1-diphosphate + H2O (R01072, EC 2.4.2.14). Catalysed by amidophosphoribosyltransferase: Thein_1038.
Step 2: 5-Phosphoribosylamine <=> 5'-Phosphoribosylglycinamide. ATP + 5-Phosphoribosylamine + Glycine <=> ADP + Orthophosphate + 5'-Phosphoribosylglycinamide (R04144, EC 6.3.4.13). Catalysed by phosphoribosylamine---glycine ligase: Thein_1214.
Step 3: 5'-Phosphoribosylglycinamide <=> 5'-Phosphoribosyl-N-formylglycinamide. Reaction R04325 or R06974. No gene is listed for this step.
Step 4: 5'-Phosphoribosyl-N-formylglycinamide <=> 2-(Formamido)-N1-(5'-phosphoribosyl)acetamidine. ATP + 5'-Phosphoribosyl-N-formylglycinamide + L-Glutamine + H2O <=> ADP + Orthophosphate + 2-(Formamido)-N1-(5'-phosphoribosyl)acetamidine + L-Glutamate (R04463, EC 6.3.5.3). Catalysed by phosphoribosylformylglycinamidine synthase subunit PurQ / glutaminase: Thein_2050; phosphoribosylformylglycinamidine synthase subunit PurSL: Thein_0897.
Step 5: 2-(Formamido)-N1-(5'-phosphoribosyl)acetamidine <=> Aminoimidazole ribotide. ATP + 2-(Formamido)-N1-(5'-phosphoribosyl)acetamidine <=> ADP + Orthophosphate + Aminoimidazole ribotide (R04208, EC 6.3.3.1). Catalysed by phosphoribosylformylglycinamidine cyclo-ligase: Thein_0917.
Step 6: Aminoimidazole ribotide <=> 5-Carboxyamino-1-(5-phospho-D-ribosyl)imidazole. ATP + Aminoimidazole ribotide + HCO3- <=> ADP + Orthophosphate + 5-Carboxyamino-1-(5-phospho-D-ribosyl)imidazole (R07404, EC 6.3.4.18). Catalysed by 5-(carboxyamino)imidazole ribonucleotide synthase: Thein_0471.
Step 7: 5-Carboxyamino-1-(5-phospho-D-ribosyl)imidazole <=> 1-(5-Phospho-D-ribosyl)-5-amino-4-imidazolecarboxylate (R07405, EC 5.4.99.18). Catalysed by 5-(carboxyamino)imidazole ribonucleotide mutase: Thein_0472.
Step 8: 1-(5-Phospho-D-ribosyl)-5-amino-4-imidazolecarboxylate <=> 1-(5'-Phosphoribosyl)-5-amino-4-(N-succinocarboxamide)-imidazole. ATP + 1-(5-Phospho-D-ribosyl)-5-amino-4-imidazolecarboxylate + L-Aspartate <=> ADP + Orthophosphate + 1-(5'-Phosphoribosyl)-5-amino-4-(N-succinocarboxamide)-imidazole (R04591, EC 6.3.2.6). Catalysed by phosphoribosylaminoimidazole-succinocarboxamide synthase: Thein_0070.
Step 9: 1-(5'-Phosphoribosyl)-5-amino-4-(N-succinocarboxamide)-imidazole <=> 1-(5'-Phosphoribosyl)-5-amino-4-imidazolecarboxamide. 1-(5'-Phosphoribosyl)-5-amino-4-(N-succinocarboxamide)-imidazole <=> Fumarate + 1-(5'-Phosphoribosyl)-5-amino-4-imidazolecarboxamide (R04559, EC 4.3.2.2). Catalysed by adenylosuccinate lyase: Thein_1867.
Step 10: 1-(5'-Phosphoribosyl)-5-amino-4-imidazolecarboxamide <=> 1-(5'-Phosphoribosyl)-5-formamido-4-imidazolecarboxamide. 10-Formyltetrahydrofolate + 1-(5'-Phosphoribosyl)-5-amino-4-imidazolecarboxamide <=> Tetrahydrofolate + 1-(5'-Phosphoribosyl)-5-formamido-4-imidazolecarboxamide (R04560, EC 2.1.2.3). Catalysed by phosphoribosylaminoimidazolecarboxamide formyltransferase / IMP cyclohydrolase: Thein_0658.
Step 11: 1-(5'-Phosphoribosyl)-5-formamido-4-imidazolecarboxamide <=> IMP. IMP + H2O <=> 1-(5'-Phosphoribosyl)-5-formamido-4-imidazolecarboxamide (R01127, EC 3.5.4.10). Catalysed by phosphoribosylaminoimidazolecarboxamide formyltransferase / IMP cyclohydrolase: Thein_0658.

[Tetrahydrofolate biosynthesis, GTP => THF (module M00126, partly present)]
Step 1: GTP <=> Formamidopyrimidine nucleoside triphosphate. Reaction R00428 (Thein_0760), as in step 1 of module M00988.
Step 2: Formamidopyrimidine nucleoside triphosphate <=> 2,5-Diaminopyrimidine nucleoside triphosphate. Reaction R05046 (Thein_0760), as in step 2 of module M00988.
Step 3: 2,5-Diaminopyrimidine nucleoside triphosphate <=> 2,5-Diamino-6-(5'-triphosphoryl-3',4'-trihydroxy-2'-oxopentyl)-amino-4-oxopyrimidine. Reaction R05048 (Thein_0760), as in step 3 of module M00988.
Step 4: 2,5-Diamino-6-(5'-triphosphoryl-3',4'-trihydroxy-2'-oxopentyl)-amino-4-oxopyrimidine <=> 7,8-Dihydroneopterin 3'-triphosphate. Reaction R04639 (Thein_0760), as in step 4 of module M00988.
Step 5: 7,8-Dihydroneopterin 3'-triphosphate <=> Dihydroneopterin phosphate. Reaction R04638. No gene is listed for this step.
Step 6: Dihydroneopterin phosphate <=> 7,8-Dihydroneopterin. Reaction R04621. No gene is listed for this step.
Alternative to steps 5-6: 7,8-Dihydroneopterin 3'-triphosphate <=> 7,8-Dihydroneopterin. 7,8-Dihydroneopterin 3'-triphosphate + 3 H2O <=> 7,8-Dihydroneopterin + 3 Orthophosphate (R04620, EC 3.1.3.1). Catalysed by alkaline phosphatase: Thein_0065, Thein_1762.
Step 7: 7,8-Dihydroneopterin <=> 6-(Hydroxymethyl)-7,8-dihydropterin. Reaction R03504. No gene is listed for this step.
Step 8: 6-(Hydroxymethyl)-7,8-dihydropterin <=> 6-Hydroxymethyl-7,8-dihydropterin diphosphate. ATP + 6-(Hydroxymethyl)-7,8-dihydropterin <=> AMP + 6-Hydroxymethyl-7,8-dihydropterin diphosphate (R03503, EC 2.7.6.3). Catalysed by 2-amino-4-hydroxy-6-hydroxymethyldihydropteridine diphosphokinase: Thein_0756.
Step 9: From the product of step 7: 6-(Hydroxymethyl)-7,8-dihydropterin <=> Dihydropteroate. 6-(Hydroxymethyl)-7,8-dihydropterin + 4-Aminobenzoate <=> Dihydropteroate + H2O (R03066, EC 2.5.1.15). Catalysed by dihydropteroate synthase: Thein_0077.
Step 10: From the product of step 8: 6-Hydroxymethyl-7,8-dihydropterin diphosphate <=> Dihydropteroate. 6-Hydroxymethyl-7,8-dihydropterin diphosphate + 4-Aminobenzoate <=> Diphosphate + Dihydropteroate (R03067, EC 2.5.1.15). Catalysed by dihydropteroate synthase: Thein_0077.
Step 11: Dihydropteroate <=> Dihydrofolate. ATP + Dihydropteroate + L-Glutamate <=> ADP + Orthophosphate + Dihydrofolate (R02237, EC 6.3.2.12, 6.3.2.17). Catalysed by dihydrofolate synthase / folylpolyglutamate synthase: Thein_1041.
Step 12: Dihydrofolate <=> Tetrahydrofolate. Reaction R00936 or R00939. No gene is listed for this step.

[Glycolysis (Embden-Meyerhof pathway), glucose => pyruvate (module M00001, partly present)]
Step 1: alpha-D-Glucose <=> alpha-D-Glucose 6-phosphate. Reaction R01786 (Thein_0091), as in step 1 of module M00549.
Step 2: alpha-D-Glucose 6-phosphate <=> D-Fructose 6-phosphate (R13199, EC 5.3.1.9). Catalysed by glucose-6-phosphate isomerase: Thein_0049.
Step 3: D-Fructose 6-phosphate <=> D-Fructose 1,6-bisphosphate. ATP + D-Fructose 6-phosphate <=> ADP + D-Fructose 1,6-bisphosphate (R00756, EC 2.7.1.11). Catalysed by 6-phosphofructokinase 1: Thein_0888.
Step 4: D-Fructose 1,6-bisphosphate <=> Glycerone phosphate + D-Glyceraldehyde 3-phosphate. Reaction R01068 (Thein_1892, Thein_1559), as in step 5 of module M00165.
Step 5: Glycerone phosphate <=> D-Glyceraldehyde 3-phosphate. Reaction R01015 (Thein_1412), as in step 4 of module M00165.
Step 6: D-Glyceraldehyde 3-phosphate <=> 3-Phospho-D-glyceroyl phosphate. Reaction R01061 (Thein_1408, Thein_1410), as in step 3 of module M00165.
Step 7: 3-Phospho-D-glyceroyl phosphate <=> 3-Phospho-D-glycerate. Reaction R01512 (Thein_1411), as in step 2 of module M00165.
Step 8: 3-Phospho-D-glycerate <=> 2-Phospho-D-glycerate. 2-Phospho-D-glycerate <=> 3-Phospho-D-glycerate (R01518, EC 5.4.2.12). Catalysed by 2,3-bisphosphoglycerate-independent phosphoglycerate mutase: Thein_1014; 2,3-bisphosphoglycerate-independent phosphoglycerate mutase: Thein_0200, Thein_2014.
Step 9: 2-Phospho-D-glycerate <=> Phosphoenolpyruvate. 2-Phospho-D-glycerate <=> Phosphoenolpyruvate + H2O (R00658, EC 4.2.1.11). Catalysed by enolase 1/2/3: Thein_2170.
Step 10: Phosphoenolpyruvate <=> Pyruvate. Reaction R00200. No gene is listed for this step.

[Cobalamin biosynthesis, cobyrinate a,c-diamide => cobalamin (module M00122, partly present)]
Step 1: Cob(II)yrinate a,c diamide <=> Adenosyl cobyrinate a,c diamide. 2 ATP + 2 Cob(II)yrinate a,c diamide + [Reduced NADPH---hemoprotein reductase] <=> 2 Triphosphate + 2 Adenosyl cobyrinate a,c diamide + [Oxidized NADPH---hemoprotein reductase] (R12184, EC 2.5.1.17). Catalysed by cob(I)alamin adenosyltransferase: Thein_0837.
Step 2: Adenosyl cobyrinate a,c diamide <=> Adenosyl cobyrinate hexaamide. Adenosyl cobyrinate a,c diamide + 4 L-Glutamine + 4 ATP + 4 H2O <=> Adenosyl cobyrinate hexaamide + 4 L-Glutamate + 4 Orthophosphate + 4 ADP (R05225, EC 6.3.5.10). Catalysed by adenosylcobyric acid synthase: Thein_0823.
Step 3: Adenosyl cobyrinate hexaamide <=> Adenosyl cobinamide. ATP + Adenosyl cobyrinate hexaamide + (R)-1-Aminopropan-2-ol <=> ADP + Orthophosphate + Adenosyl cobinamide (R07302, EC 6.3.1.10). Catalysed by adenosylcobinamide-phosphate synthase: Thein_1840.
Step 4: Adenosyl cobinamide <=> Adenosyl cobinamide phosphate. Adenosyl cobinamide + ATP <=> Adenosyl cobinamide phosphate + ADP (R05221, EC 2.7.1.156). Catalysed by adenosylcobinamide kinase / adenosylcobinamide-phosphate guanylyltransferase: Thein_1433. Alternatively: Adenosyl cobinamide + GTP <=> Adenosyl cobinamide phosphate + GDP (R06558, EC 2.7.1.156). Catalysed by adenosylcobinamide kinase / adenosylcobinamide-phosphate guanylyltransferase: Thein_1433.
Alternative to steps 3-4: Adenosyl cobyrinate hexaamide <=> Adenosyl cobinamide phosphate. Adenosyl cobyrinate hexaamide + D-1-Aminopropan-2-ol O-phosphate + ATP <=> Adenosyl cobinamide phosphate + ADP + Orthophosphate (R06529, EC 6.3.1.10). Catalysed by adenosylcobinamide-phosphate synthase: Thein_1840.
Step 5: Adenosyl cobinamide phosphate <=> Adenosine-GDP-cobinamide. Adenosyl cobinamide phosphate + GTP <=> Adenosine-GDP-cobinamide + Diphosphate (R05222, EC 2.7.7.62). Catalysed by adenosylcobinamide kinase / adenosylcobinamide-phosphate guanylyltransferase: Thein_1433.
Step 6: New starting compound: Dimethylbenzimidazole <=> N1-(5-Phospho-alpha-D-ribosyl)-5,6-dimethylbenzimidazole. Nicotinate D-ribonucleotide + Dimethylbenzimidazole <=> Nicotinate + N1-(5-Phospho-alpha-D-ribosyl)-5,6-dimethylbenzimidazole + H+ (R04148, EC 2.4.2.21). Catalysed by nicotinate-nucleotide--dimethylbenzimidazole phosphoribosyltransferase: Thein_1841.
Step 7: N1-(5-Phospho-alpha-D-ribosyl)-5,6-dimethylbenzimidazole <=> alpha-Ribazole. Reaction R04594. No gene is listed for this step.
Step 8: Adenosine-GDP-cobinamide + alpha-Ribazole <=> Cobamide coenzyme. Cobamide coenzyme + GMP <=> Adenosine-GDP-cobinamide + alpha-Ribazole (R05223, EC 2.7.8.26). Catalysed by adenosylcobinamide-GDP ribazoletransferase: Thein_1842.

[Riboflavin biosynthesis, plants and bacteria, GTP => riboflavin/FMN/FAD (module M00125, partly present)]
Step 1: GTP <=> 2,5-Diamino-6-(5-phospho-D-ribosylamino)pyrimidin-4(3H)-one. GTP + 4 H2O <=> Formate + 2,5-Diamino-6-(5-phospho-D-ribosylamino)pyrimidin-4(3H)-one + 2 Orthophosphate (R00425, EC 3.5.4.25). Catalysed by 3,4-dihydroxy 2-butanone 4-phosphate synthase / GTP cyclohydrolase II: Thein_1877.
Step 2: 2,5-Diamino-6-(5-phospho-D-ribosylamino)pyrimidin-4(3H)-one <=> 5-Amino-6-(5'-phosphoribosylamino)uracil. 2,5-Diamino-6-(5-phospho-D-ribosylamino)pyrimidin-4(3H)-one + H2O <=> 5-Amino-6-(5'-phosphoribosylamino)uracil + Ammonia (R03459, EC 3.5.4.26). Catalysed by diaminohydroxyphosphoribosylaminopyrimidine deaminase / 5-amino-6-(5-phosphoribosylamino)uracil reductase: Thein_0577.
Step 3: 5-Amino-6-(5'-phosphoribosylamino)uracil <=> 5-Amino-6-(5'-phospho-D-ribitylamino)uracil. 5-Amino-6-(5'-phospho-D-ribitylamino)uracil + NADP+ <=> 5-Amino-6-(5'-phosphoribosylamino)uracil + NADPH + H+ (R03458, EC 1.1.1.193). Catalysed by diaminohydroxyphosphoribosylaminopyrimidine deaminase / 5-amino-6-(5-phosphoribosylamino)uracil reductase: Thein_0577.
Step 4: 5-Amino-6-(5'-phospho-D-ribitylamino)uracil <=> 5-Amino-6-(1-D-ribitylamino)uracil. Reaction R07280. No gene is listed for this step.
Step 5: New starting compound: D-Ribulose 5-phosphate <=> L-3,4-Dihydroxybutan-2-one 4-phosphate. D-Ribulose 5-phosphate <=> L-3,4-Dihydroxybutan-2-one 4-phosphate + Formate (R07281, EC 4.1.99.12). Catalysed by 3,4-dihydroxy 2-butanone 4-phosphate synthase / GTP cyclohydrolase II: Thein_1877.
Step 6: 5-Amino-6-(1-D-ribitylamino)uracil + L-3,4-Dihydroxybutan-2-one 4-phosphate <=> 6,7-Dimethyl-8-(D-ribityl)lumazine. 5-Amino-6-(1-D-ribitylamino)uracil + L-3,4-Dihydroxybutan-2-one 4-phosphate <=> 6,7-Dimethyl-8-(D-ribityl)lumazine + 2 H2O + Orthophosphate (R04457, EC 2.5.1.78). Catalysed by 6,7-dimethyl-8-ribityllumazine synthase: Thein_1878.
Step 7: 6,7-Dimethyl-8-(D-ribityl)lumazine <=> Riboflavin. 2 6,7-Dimethyl-8-(D-ribityl)lumazine <=> Riboflavin + 5-Amino-6-(1-D-ribitylamino)uracil (R00066, EC 2.5.1.9). Catalysed by riboflavin synthase: Thein_0397.
Step 8: Riboflavin <=> FMN. ATP + Riboflavin <=> ADP + FMN (R00549, EC 2.7.1.26). Catalysed by riboflavin kinase / FMN adenylyltransferase: Thein_1066.
Step 9: FMN <=> FAD. ATP + FMN <=> Diphosphate + FAD (R00161, EC 2.7.7.2). Catalysed by riboflavin kinase / FMN adenylyltransferase: Thein_1066.

[Histidine biosynthesis, PRPP => histidine (module M00026, partly present)]
Step 1: 5-Phospho-alpha-D-ribose 1-diphosphate <=> 1-(5-Phospho-D-ribosyl)-ATP. 1-(5-Phospho-D-ribosyl)-ATP + Diphosphate <=> ATP + 5-Phospho-alpha-D-ribose 1-diphosphate (R01071, EC 2.4.2.17). Catalysed by ATP phosphoribosyltransferase: Thein_0999.
Step 2: 1-(5-Phospho-D-ribosyl)-ATP <=> Phosphoribosyl-AMP. Reaction R04035. No gene is listed for this step.
Step 3: Phosphoribosyl-AMP <=> 5-(5-Phospho-D-ribosylaminoformimino)-1-(5-phosphoribosyl)-imidazole-4-carboxamide. Phosphoribosyl-AMP + H2O <=> 5-(5-Phospho-D-ribosylaminoformimino)-1-(5-phosphoribosyl)-imidazole-4-carboxamide (R04037, EC 3.5.4.19). Catalysed by phosphoribosyl-AMP cyclohydrolase: Thein_0998.
Step 4: 5-(5-Phospho-D-ribosylaminoformimino)-1-(5-phosphoribosyl)-imidazole-4-carboxamide <=> N-(5'-Phospho-D-1'-ribulosylformimino)-5-amino-1-(5''-phospho-D-ribosyl)-4-imidazolecarboxamide (R04640, EC 5.3.1.16). Catalysed by phosphoribosylformimino-5-aminoimidazole carboxamide ribotide isomerase: Thein_1314.
Step 5: N-(5'-Phospho-D-1'-ribulosylformimino)-5-amino-1-(5''-phospho-D-ribosyl)-4-imidazolecarboxamide <=> D-erythro-1-(Imidazol-4-yl)glycerol 3-phosphate. N-(5'-Phospho-D-1'-ribulosylformimino)-5-amino-1-(5''-phospho-D-ribosyl)-4-imidazolecarboxamide + L-Glutamine <=> D-erythro-1-(Imidazol-4-yl)glycerol 3-phosphate + 1-(5'-Phosphoribosyl)-5-amino-4-imidazolecarboxamide + L-Glutamate (R04558, EC 4.3.2.10). Catalysed by imidazole glycerol-phosphate synthase: Thein_0970.
Step 6: D-erythro-1-(Imidazol-4-yl)glycerol 3-phosphate <=> 3-(Imidazol-4-yl)-2-oxopropyl phosphate. D-erythro-1-(Imidazol-4-yl)glycerol 3-phosphate <=> 3-(Imidazol-4-yl)-2-oxopropyl phosphate + H2O (R03457, EC 4.2.1.19). Catalysed by imidazoleglycerol-phosphate dehydratase: Thein_1212.
Step 7: 3-(Imidazol-4-yl)-2-oxopropyl phosphate <=> L-Histidinol phosphate. L-Histidinol phosphate + 2-Oxoglutarate <=> 3-(Imidazol-4-yl)-2-oxopropyl phosphate + L-Glutamate (R03243, EC 2.6.1.9). Catalysed by histidinol-phosphate aminotransferase: Thein_2149.
Step 8: L-Histidinol phosphate <=> L-Histidinol. Reaction R03013. No gene is listed for this step.
Step 9: L-Histidinol <=> L-Histidinal. L-Histidinol + NAD+ <=> L-Histidinal + NADH + H+ (R03012, EC 1.1.1.23). Catalysed by histidinol dehydrogenase: Thein_1983.
Step 10: L-Histidinal <=> L-Histidine. L-Histidinal + H2O + NAD+ <=> L-Histidine + NADH + H+ (R01163, EC 1.1.1.23). Catalysed by histidinol dehydrogenase: Thein_1983.

[Deoxyribonucleotide biosynthesis, ADP/GDP/CDP/UDP => dATP/dGTP/dCTP/dUTP (module M00053, partly present)]
Step 1: ADP <=> dADP. dADP + Thioredoxin disulfide + H2O <=> Thioredoxin + ADP (R02017, EC 1.17.4.1). Catalysed by ribonucleoside-diphosphate reductase alpha chain: Thein_0359.
Step 2: dADP <=> dATP. ATP + dADP <=> ADP + dATP (R01137, EC 2.7.4.6). Catalysed by nucleoside-diphosphate kinase: Thein_0798.
Step 3: New starting compound: GDP <=> dGDP. dGDP + Thioredoxin disulfide + H2O <=> GDP + Thioredoxin (R02019, EC 1.17.4.1). Catalysed by ribonucleoside-diphosphate reductase alpha chain: Thein_0359.
Step 4: dGDP <=> dGTP. ATP + dGDP <=> ADP + dGTP (R01857, EC 2.7.4.6). Catalysed by nucleoside-diphosphate kinase: Thein_0798.
Step 5: New starting compound: CDP <=> dCDP. dCDP + Thioredoxin disulfide + H2O <=> Thioredoxin + CDP (R02024, EC 1.17.4.1). Catalysed by ribonucleoside-diphosphate reductase alpha chain: Thein_0359.
Step 6: dCDP <=> dCTP. ATP + dCDP <=> ADP + dCTP (R02326, EC 2.7.4.6). Catalysed by nucleoside-diphosphate kinase: Thein_0798.
Step 7: New starting compound: UDP <=> dUDP. dUDP + Thioredoxin disulfide + H2O <=> Thioredoxin + UDP (R02018, EC 1.17.4.1). Catalysed by ribonucleoside-diphosphate reductase alpha chain: Thein_0359.
Step 8: dUDP <=> dUTP. ATP + dUDP <=> ADP + dUTP (R02331, EC 2.7.4.6). Catalysed by nucleoside-diphosphate kinase: Thein_0798.

[KDO2-lipid A biosynthesis, Raetz pathway, LpxL-LpxM type (module M00060, partly present)]
Step 1: UDP-N-acetyl-alpha-D-glucosamine <=> UDP-3-O-(3-hydroxytetradecanoyl)-N-acetylglucosamine. (3R)-3-Hydroxytetradecanoyl-[acyl-carrier protein] + UDP-N-acetyl-alpha-D-glucosamine <=> Acyl-carrier protein + UDP-3-O-(3-hydroxytetradecanoyl)-N-acetylglucosamine (R04567, EC 2.3.1.129). Catalysed by UDP-N-acetylglucosamine acyltransferase: Thein_1519.
Step 2: UDP-3-O-(3-hydroxytetradecanoyl)-N-acetylglucosamine <=> UDP-3-O-(3-hydroxytetradecanoyl)-D-glucosamine. UDP-3-O-(3-hydroxytetradecanoyl)-N-acetylglucosamine + H2O <=> UDP-3-O-(3-hydroxytetradecanoyl)-D-glucosamine + Acetate (R04587, EC 3.5.1.108). Catalysed by UDP-3-O-[3-hydroxymyristoyl] N-acetylglucosamine deacetylase: Thein_0988.
Step 3: UDP-3-O-(3-hydroxytetradecanoyl)-D-glucosamine <=> UDP-2,3-bis(3-hydroxytetradecanoyl)glucosamine. UDP-3-O-(3-hydroxytetradecanoyl)-D-glucosamine + (3R)-3-Hydroxytetradecanoyl-[acyl-carrier protein] <=> UDP-2,3-bis(3-hydroxytetradecanoyl)glucosamine + Acyl-carrier protein (R04550, EC 2.3.1.191). Catalysed by UDP-3-O-[3-hydroxymyristoyl] glucosamine N-acyltransferase: Thein_1517.
Step 4: UDP-2,3-bis(3-hydroxytetradecanoyl)glucosamine <=> Lipid X. UDP-2,3-bis(3-hydroxytetradecanoyl)glucosamine + H2O <=> UMP + Lipid X (R04549, EC 3.6.1.54). Catalysed by UDP-2,3-diacylglucosamine hydrolase: Thein_1520.
Step 5: UDP-2,3-bis(3-hydroxytetradecanoyl)glucosamine + Lipid X <=> Lipid A disaccharide. UDP-2,3-bis(3-hydroxytetradecanoyl)glucosamine + Lipid X <=> UDP + Lipid A disaccharide (R04606, EC 2.4.1.182). Catalysed by lipid-A-disaccharide synthase: Thein_1522.
Step 6: Lipid A disaccharide <=> 2,3,2'3'-Tetrakis(3-hydroxytetradecanoyl)-D-glucosaminyl-1,6-beta-D-glucosamine 1,4'-bisphosphate. ATP + Lipid A disaccharide <=> ADP + 2,3,2'3'-Tetrakis(3-hydroxytetradecanoyl)-D-glucosaminyl-1,6-beta-D-glucosamine 1,4'-bisphosphate (R04657, EC 2.7.1.130). Catalysed by tetraacyldisaccharide 4'-kinase: Thein_1679.
Step 7: 2,3,2'3'-Tetrakis(3-hydroxytetradecanoyl)-D-glucosaminyl-1,6-beta-D-glucosamine 1,4'-bisphosphate <=> 3-Deoxy-D-manno-octulosonyl-lipid IV(A). 2,3,2'3'-Tetrakis(3-hydroxytetradecanoyl)-D-glucosaminyl-1,6-beta-D-glucosamine 1,4'-bisphosphate + CMP-3-deoxy-D-manno-octulosonate <=> 3-Deoxy-D-manno-octulosonyl-lipid IV(A) + CMP (R04658, EC 2.4.99.12). Catalysed by 3-deoxy-D-manno-octulosonic-acid transferase: Thein_0083, Thein_0152.
Step 8: 3-Deoxy-D-manno-octulosonyl-lipid IV(A) <=> KDO2-lipid IVA. 3-Deoxy-D-manno-octulosonyl-lipid IV(A) + CMP-3-deoxy-D-manno-octulosonate <=> KDO2-lipid IVA + CMP (R05074, EC 2.4.99.13). Catalysed by 3-deoxy-D-manno-octulosonic-acid transferase: Thein_0083, Thein_0152.
Step 9: KDO2-lipid IVA <=> Lauroyl-KDO2-lipid IV(A). Reaction R05146. No gene is listed for this step.
Step 10: Lauroyl-KDO2-lipid IV(A) <=> KDO2-lipid A. Reaction R05075. No gene is listed for this step.

[Reductive citrate cycle (Arnon-Buchanan cycle) (module M00173, partly present)]
Step 1: Acetyl-CoA <=> Pyruvate. 2 Reduced ferredoxin + Acetyl-CoA + CO2 + 2 H+ <=> 2 Oxidized ferredoxin + Pyruvate + CoA (R01196, EC 1.2.7.1). Catalysed by pyruvate ferredoxin oxidoreductase alpha subunit: Thein_1420; pyruvate ferredoxin oxidoreductase beta subunit: Thein_1421; pyruvate ferredoxin oxidoreductase delta subunit: Thein_1419; pyruvate ferredoxin oxidoreductase gamma subunit: Thein_1418.
Step 2: Pyruvate <=> Phosphoenolpyruvate. ATP + Pyruvate + H2O <=> AMP + Phosphoenolpyruvate + Orthophosphate (R00199, EC 2.7.9.2). Catalysed by pyruvate, water dikinase: Thein_0024, Thein_2065. Alternatively: ATP + Pyruvate + Orthophosphate <=> AMP + Phosphoenolpyruvate + Diphosphate (R00206, EC 2.7.9.1). Catalysed by pyruvate, orthophosphate dikinase: Thein_1409.
Step 3: Phosphoenolpyruvate <=> Oxaloacetate. Reaction R00345 (Thein_1767), as in step 1 of module M00168.
Alternative to steps 2-3: Pyruvate <=> Oxaloacetate. ATP + Pyruvate + HCO3- <=> ADP + Orthophosphate + Oxaloacetate (R00344, EC 6.4.1.1). Catalysed by pyruvate carboxylase: Thein_0972.
Step 4: Oxaloacetate <=> (S)-Malate. Reaction R00342 (Thein_1427), as in step 2 of module M00168.
Step 5: (S)-Malate <=> Fumarate. (S)-Malate <=> Fumarate + H2O (R01082, EC 4.2.1.2). Catalysed by fumarate hydratase subunit alpha: Thein_0959; fumarate hydratase subunit beta: Thein_1985.
Step 6: Fumarate <=> Succinate. Reaction R02164 or R00402. No gene is listed for this step.
Step 7: Succinate <=> Succinyl-CoA. Reaction R00405. No gene is listed for this step.
Step 8: Succinyl-CoA <=> 2-Oxoglutarate. Reaction R01197. No gene is listed for this step.
